One subsystem of Path2Models BMID000000142103, a genome-scale metabolic model of Pasteurella multocida subsp. multocida str. 3480: 10 reactions and 9 genes.
The model assigns no subsystems; reactions are grouped by the KEGG pathway of their KEGG reaction, so a group may be only a fragment of its pathway. Arrows are two-way because the pipeline did not curate directions.

1. 1-(5-phospho-D-ribosyl)-ATP:diphosphate phospho-alpha-D-ribosyl-transferase, EC 2.4.2.17
   ATP + 5-phosphoribosyl diphosphate <=> diphosphate(3-) + 1-(5-phospho-D-ribosyl)-ATP  (intracellular)
   Genes: NT08PM_2272

2. Phosphoribosyl-ATP pyrophosphohydrolase, EC 3.6.1.31
   H(+) + diphosphate(3-) + 1-(5-phosphoribosyl)-5'-AMP <=> 1-(5-phospho-D-ribosyl)-ATP + H2O  (intracellular)
   Genes: NT08PM_2261

3. 5-Amino-2-oxopentanoate:2-oxoglutarate aminotransferase, EC 2.6.1.9
   3-(imidazol-4-yl)-2-oxopropyl phosphate(2-) + L-glutamate <=> L-histidinol phosphate(1-) + 2-oxoglutarate  (intracellular)
   Genes: NT08PM_0422 or NT08PM_2267

4. L-Histidinol-phosphate phosphohydrolase, EC 3.1.3.15
   L-histidinol(1+) + phosphate <=> L-histidinol phosphate(1-) + H2O  (intracellular)
   Genes: NT08PM_2266

5. D-erythro-1-(Imidazol-4-yl)glycerol 3-phosphate hydro-lyase, EC 4.2.1.19
   3-(imidazol-4-yl)-2-oxopropyl phosphate(2-) + H2O <=> D-erythro-1-(imidazol-4-yl)glycerol 3-phosphate(2-)  (intracellular)
   Genes: NT08PM_2266

6. R04558, EC 2.4.2.-, 4.1.3.-
   H(+) + D-erythro-1-(imidazol-4-yl)glycerol 3-phosphate(2-) + 5-amino-1-(5-phospho-D-ribosyl)imidazole-4-carboxamide(2-) + L-glutamate <=> 5-[(5-phospho-1-deoxy-D-ribulos-1-ylimino)methylamino]-1-(5-phospho-D-ribosyl)imidazole-4-carboxamide + L-glutamine zwitterion  (intracellular)
   Genes: NT08PM_2262 or NT08PM_2264

7. N-(5'-Phospho-D-ribosylformimino)-5-amino-1- (5''-phospho-D-ribosyl)-4-imidazolecarboxamide ketol-isomerase, EC 5.3.1.16
   1-(5-phospho-D-ribosyl)-5-[(5-phospho-D-ribosylamino)methylideneamino]imidazole-4-carboxamide(4-) <=> 5-[(5-phospho-1-deoxy-D-ribulos-1-ylimino)methylamino]-1-(5-phospho-D-ribosyl)imidazole-4-carboxamide  (intracellular)
   Genes: NT08PM_2263

8. 1-(5-phospho-D-ribosyl)-AMP 1,6-hydrolase, EC 3.5.4.19
   1-(5-phospho-D-ribosyl)-5-[(5-phospho-D-ribosylamino)methylideneamino]imidazole-4-carboxamide(4-) <=> 1-(5-phosphoribosyl)-5'-AMP + H2O  (intracellular)
   Genes: NT08PM_2261

9. L-histidinal:NAD+ oxidoreductase, EC 1.1.1.23
   H2O + L-histidinal + NAD(+) <=> 2 H(+) + NADH(2-) + L-histidine zwitterion  (intracellular)
   Genes: NT08PM_2269

10. L-Histidinol:NAD+ oxidoreductase, EC 1.1.1.23
   H(+) + NADH(2-) + L-histidinal <=> L-histidinol(1+) + NAD(+)  (intracellular)
   Genes: NT08PM_2269

Subsystem: Histidine metabolism